VYCS01-draft (chinnyy/Gapseq_sponge_MAGs): glutaryl-CoA degradation
Organism: an organism or community that the file does not name
24 reactions and 5 genes.

1. Acetyl-CoA:acetyl-CoA C-acetyltransferase, EC 2.3.1.16, 2.3.1.9
   2 Acetyl-CoA <-> CoA + Acetoacetyl-CoA  (cytosol)
   Genes: contig_1_602206_603249 or contig_1_602161_602661
   KEGG R00238; MetaNetX MNXR95194

2. (S)-3-Hydroxybutanoyl-CoA:NAD+ oxidoreductase, EC 1.1.1.35
   NAD + (S)-3-Hydroxybutyryl-CoA <-> H+ + NADH + Acetoacetyl-CoA  (cytosol)
   Genes: contig_1_990876_989896
   KEGG R01975; MetaNetX MNXR100541

3. butanoyl-CoA:acetyl-CoA C-butanoyltransferase, EC 2.3.1.16
   Acetyl-CoA + Butyryl-CoA <-> CoA + 3-Oxohexanoyl-CoA  (cytosol)
   Genes: contig_1_602206_603249 or contig_1_602161_602661
   KEGG R01177; MetaNetX MNXR95196

4. (S)-Hydroxyhexanoyl-CoA:NAD+ oxidoreductase, EC 1.1.1.35
   NAD + (S)-Hydroxyhexanoyl-CoA <-> H+ + NADH + 3-Oxohexanoyl-CoA  (cytosol)
   Genes: contig_1_990876_989896
   KEGG R04748; MetaNetX MNXR100543

5. (S)-3-Hydroxybutanoyl-CoA hydro-lyase, EC 4.2.1.150
   (S)-3-Hydroxybutyryl-CoA <-> H2O + Crotonyl-CoA  (cytosol)
   Genes: contig_1_1255121_1254363
   KEGG R03026; MetaNetX MNXR97883

6. (3R)-3-Hydroxybutanoyl-CoA hydro-lyase, EC 4.2.1.150
   (R)-3-Hydroxybutanoyl-CoA <-> H2O + Crotonyl-CoA  (cytosol)
   Genes: contig_1_1255121_1254363
   KEGG R03027; MetaNetX MNXR107898

7. rxn03874, EC 4.2.1.150
   H+ + H2O + Crotonyl-CoA <-> 3-Hydroxybutanoyl-CoA  (cytosol)
   Genes: contig_1_1255121_1254363
   KEGG R05595; MetaNetX MNXR109706

8. (S)-3-Hydroxyhexadecanoyl-CoA:NAD+ oxidoreductase, EC 1.1.1.35
   NAD + (S)-3-Hydroxyhexadecanoyl-CoA <-> H+ + NADH + 3-Oxopalmitoyl-CoA  (cytosol)
   Genes: contig_1_990876_989896
   KEGG R04737; MetaNetX MNXR100548

9. (S)-3-Hydroxydodecanoyl-CoA:NAD+ oxidoreductase, EC 1.1.1.35
   NAD + (S)-3-Hydroxydodecanoyl-CoA <-> H+ + NADH + 3-Oxododecanoyl-CoA  (cytosol)
   Genes: contig_1_990876_989896
   KEGG R04741; MetaNetX MNXR100546

10. (S)-Hydroxydecanoyl-CoA:NAD+ oxidoreductase, EC 1.1.1.35
   NAD + (S)-Hydroxydecanoyl-CoA <-> H+ + NADH + 3-Oxodecanoyl-CoA  (cytosol)
   Genes: contig_1_990876_989896
   KEGG R04743; MetaNetX MNXR100545

11. (S)-Hydroxyoctanoyl-CoA:NAD+ oxidoreductase, EC 1.1.1.35
   NAD + (S)-Hydroxyoctanoyl-CoA <-> H+ + NADH + 3-Oxooctanoyl-CoA  (cytosol)
   Genes: contig_1_990876_989896
   KEGG R04745; MetaNetX MNXR100544

12. 3alpha,7alpha,24-trihydroxy-5beta-cholestanoyl-CoA:NAD+ oxidoreductase, EC 1.1.1.35
   NAD + 3alpha,7alpha,24-Trihydroxy-5beta-cholestanoyl-CoA <-> H+ + NADH + 3alpha,7alpha-Dihydroxy-5beta-24-oxocholestanoyl-CoA  (cytosol)
   Genes: contig_1_990876_989896
   KEGG R04810; MetaNetX MNXR109134

13. 3alpha,7alpha,12alpha,24-tetrahydroxy-5beta-cholestanoyl-CoA:NAD+ oxidoreductase, EC 1.1.1.35
   NAD + 3alpha,7alpha,12alpha,24-Tetrahydroxy-5beta-cholestanoyl-CoA <-> H+ + NADH + 3alpha,7alpha,12alpha-Trihydroxy-5beta-24-oxocholestanoyl-CoA  (cytosol)
   Genes: contig_1_990876_989896
   KEGG R04812; MetaNetX MNXR109136

14. 3alpha,7alpha,12alpha,24-tetrahydroxy-5beta-cholestanoyl-CoA:NAD+ oxidoreductase, EC 1.1.1.35
   NAD + (24R,25R)-3alpha,7alpha,12alpha,24-Tetrahydroxy-5beta-cholestan-26- oyl-CoA <-> H+ + NADH + 3alpha,7alpha,12alpha-Trihydroxy-5beta-24-oxocholestanoyl-CoA  (cytosol)
   Genes: contig_1_990876_989896

15. (3S)-3-Hydroxyacyl-CoA:NAD+ oxidoreductase, EC 1.1.1.35
   NAD + (Hydroxymethylphenyl)succinyl-CoA <-> H+ + NADH + Benzoylsuccinyl-CoA  (cytosol)
   Genes: contig_1_990876_989896
   KEGG R05575; MetaNetX MNXR109693

16. (S)-3-hydroxyacyl-CoA:NAD+ oxidoreductase, EC 1.1.1.35
   H+ + NADH + 3-Oxoadipyl-CoA -> NAD + (3S)-3-Hydroxyadipyl-CoA  (cytosol)
   Genes: contig_1_990876_989896
   KEGG R06941; MetaNetX MNXR100555

17. (3S)-3-Hydroxyacyl-CoA:NAD+ oxidoreductase, EC 1.1.1.35
   NAD + (S)-3-Hydroxyacyl-CoA <-> H+ + NADH + 3-Oxoacyl-CoA  (cytosol)
   Genes: contig_1_990876_989896
   KEGG R01778; MetaNetX MNXR100551

18. (S)-3-Hydroxytetradecanoyl-CoA:NAD+ oxidoreductase, EC 1.1.1.35
   H+ + NADH + 3-Oxotetradecanoyl-CoA -> NAD + (S)-3-Hydroxytetradecanoyl-CoA  (cytosol)
   Genes: contig_1_990876_989896
   KEGG R04739; MetaNetX MNXR100547

19. rxn07680, EC 1.1.1.35
   NAD + 3-Hydroxy-OPC8-CoA <-> H+ + NADH + 3-Oxo-OPC8-CoA  (cytosol)
   Genes: contig_1_990876_989896
   KEGG R07890; MetaNetX MNXR111473

20. rxn07684, EC 1.1.1.35
   NAD + 3-Hydroxy-OPC6-CoA <-> H+ + NADH + 3-Oxo-OPC6-CoA  (cytosol)
   Genes: contig_1_990876_989896
   KEGG R07894; MetaNetX MNXR111477

21. rxn07688, EC 1.1.1.35
   NAD + 3-Hydroxy-OPC4-CoA <-> H+ + NADH + 3-Oxo-OPC4-CoA  (cytosol)
   Genes: contig_1_990876_989896
   KEGG R07898; MetaNetX MNXR111481

22. 3-hydroxy-5-methylhex-4-enoyl-CoA:NAD+ oxidoreductase, EC 1.1.1.35
   NAD + 3-Hydroxy-5-methylhex-4-enoyl-CoA <-> H+ + NADH + 5-Methyl-3-oxo-4-hexenoyl-CoA  (cytosol)
   Genes: contig_1_990876_989896
   KEGG R08094; MetaNetX MNXR111673

23. 3-hydroxyacyl-CoA dehydrogenase (3-oxooctadecanoyl-CoA), EC 1.1.1.35
   NAD + (S)-3-Hydroxyoctadecanoyl-CoA -> H+ + NADH + 3-Oxostearoyl-CoA  (cytosol)
   Genes: contig_1_990876_989896

24. 3-Hydroxy-2-methylpropanoate:NAD+ oxidoreductase, EC 1.1.1.35
   NAD + (2R)-3-hydroxy-2-methylpropanoate <-> H+ + NADH + (2S)-2-methyl-3-oxopropanoate  (cytosol)
   Genes: contig_1_990876_989896 or contig_1_943239_942952

Genes: contig_1_602206_603249, contig_1_602161_602661, contig_1_990876_989896, contig_1_1255121_1254363, contig_1_943239_942952